Organism: Bos taurus
Category: Metabolic

## Description
A triglyceride (TG, triacylglycerol, TAG, or triacylglyceride) is an ester derived from glycerol and three fatty acids. Triglycerides are the main constituents of body fat in humans and other animals, as well as vegetable fat. They are also present in the blood to enable the bidirectional transference of adipose fat and blood glucose from the liver, and are a major component of human skin oils (Wikipedia). De novo biosynthesis of triglycerides is also known as the phosphatidic acid pathway, and it is mainly associated with the liver and adipose tissue. All membrane-localized enzymes are coloured dark green in the image. First, dihydroxyacetone phosphate (or glycerone phosphate) from glycolysis is used by the cytosolic enzyme glycerol-3-phosphate dehydrogenase [NAD(+)] to synthesize sn-glycerol 3-phosphate. Second, the mitochondrial outer membrane enzyme glycerol-3-phosphate acyltransferase esterifies an acyl-group to the sn-1 position of sn-glycerol 3-phosphate to form 1-acyl-sn-glycerol 3-phosphate (lysophosphatidic acid or LPA). The next three steps are localized to the endoplasmic reticulum membrane. The enzyme 1-acyl-sn-glycerol-3-phosphate acyltransferase converts LPA into phosphatidic acid (1,2-diacyl-sn-glycerol 3-phosphate) by esterifying an acyl-group to the sn-2 position of the glycerol backbone. Next, magnesium-dependent phosphatidate phosphatase catalyzes the conversion of phosphatidic acid into diacylglycerol. Last, the enzyme diacylglycerol O-acyltransferase synthesizes triacylglycerol from diacylglycerol and a fatty acyl-CoA.

## Reactions and transport
1. NADH + Dihydroxyacetone phosphate + Hydrogen Ion => NAD + Glycerol 3-phosphate; catalysed by Glycerol-3-phosphate dehydrogenase [NAD(+)], cytoplasmic (GPD1)
2. Eicosadienoyl-CoA + Glycerol 3-phosphate => Coenzyme A + LPA(20:2(11Z,14Z)/0:0); catalysed by Dihydroxyacetone phosphate acyltransferase (GNPAT)
3. Transport: LPA(20:2(11Z,14Z)/0:0) [Mitochondrial Outer Membrane] => LPA(20:2(11Z,14Z)/0:0) [Endoplasmic Reticulum Membrane]
4. Eicosapentaenoyl-CoA + LPA(20:2(11Z,14Z)/0:0) => Coenzyme A + PA(20:2(11Z,14Z)/20:5(5Z,8Z,11Z,14Z,17Z)); catalysed by 1-acyl-sn-glycerol-3-phosphate acyltransferase alpha (AGPAT1)
5. Water + PA(20:2(11Z,14Z)/20:5(5Z,8Z,11Z,14Z,17Z)) => DG(20:2(11Z,14Z)/20:5(5Z,8Z,11Z,14Z,17Z)/0:0) + Phosphate; catalysed by Lipin 1 (LPIN1)
6. Clupanodonoyl-CoA + DG(20:2(11Z,14Z)/20:5(5Z,8Z,11Z,14Z,17Z)/0:0) => Coenzyme A + TG(20:2(11Z,14Z)/20:5(5Z,8Z,11Z,14Z,17Z)/22:5(7Z,10Z,13Z,16Z,19Z)); catalysed by Diacylglycerol O-acyltransferase 1 (DGAT1)

## Linked pathways
Glycolysis via Dihydroxyacetone phosphate

## Proteins
Glycerol-3-phosphate dehydrogenase [NAD(+)], cytoplasmic (GPD1, Q5EA88); Dihydroxyacetone phosphate acyltransferase (GNPAT, A4IF87); Lipin 1 (LPIN1, E1BPE8); Diacylglycerol O-acyltransferase 1 (DGAT1, Q8MK44); 1-acyl-sn-glycerol-3-phosphate acyltransferase alpha (AGPAT1, Q95JH2)

## Metabolites
Clupanodonoyl-CoA; Coenzyme A; DG(20:2(11Z,14Z)/20:5(5Z,8Z,11Z,14Z,17Z)/0:0); Dihydroxyacetone phosphate; Eicosadienoyl-CoA; Eicosapentaenoyl-CoA; Glycerol 3-phosphate; Hydrogen Ion; LPA(20:2(11Z,14Z)/0:0); NAD; NADH; PA(20:2(11Z,14Z)/20:5(5Z,8Z,11Z,14Z,17Z)); Phosphate; TG(20:2(11Z,14Z)/20:5(5Z,8Z,11Z,14Z,17Z)/22:5(7Z,10Z,13Z,16Z,19Z)); Water

Pathway: De Novo Triacylglycerol Biosynthesis TG(20:2(11Z,14Z)/20:5(5Z,8Z,11Z,14Z,17Z)/22:5(7Z,10Z,13Z,16Z,19Z)) (SMP0076542, PW077558)